GCA_040096145.1 (dienerlab/2026_strain_course): lactate biosynthesis (archaea)
Organism: an organism or community that the file does not name
3 reactions and 11 genes.

- H2O + NAD + 2-Oxopropanal -> 2 H+ + Pyruvate + NADH in the cytosol. Pyruvaldehyde:NAD+ oxidoreductase (EC 1.2.1.22), encoded by JBBMFH010000007_1_132 or JBBMFH010000012_1_32 or JBBMFH010000012_1_91 or JBBMFH010000016_1_84 or JBBMFH010000017_1_39 or JBBMFH010000024_1_24 or JBBMFH010000029_1_24 or JBBMFH010000029_1_8 or JBBMFH010000035_1_39 or JBBMFH010000042_1_10.
- L-Fuculose1-phosphate <-> Glycerone-phosphate + L-Lactaldehyde in the cytosol. L-Fuculose-1-phosphate lactaldehyde-lyase (EC 4.1.2.17), encoded by JBBMFH010000006_1_27.
- H2O + NAD + L-Lactaldehyde -> 2 H+ + NADH + L-Lactate in the cytosol. (S)-lactaldehyde:NAD+ oxidoreductase (EC 1.2.1.21), encoded by JBBMFH010000007_1_132 or JBBMFH010000012_1_32 or JBBMFH010000012_1_91 or JBBMFH010000016_1_84 or JBBMFH010000017_1_39 or JBBMFH010000024_1_24 or JBBMFH010000029_1_24 or JBBMFH010000029_1_8 or JBBMFH010000035_1_39 or JBBMFH010000042_1_10.